Valine, leucine, and isoleucine metabolism in Neofamilia massiliensis SIT13
Subsystem of EMBL GEMs Neofamilia massiliensis SIT13, a genome-scale metabolic model of Neofamilia massiliensis SIT13. It holds 3 reactions and 1 gene.
The model file names no subsystems; reactions are grouped by the subsystem or pathway that their identifiers have in BiGG, VMH, KEGG or MetaCyc, so a group may be only a fragment of its pathway.

1. Isoleucine transaminase, EC 2.6.1.42
   2-Oxoglutarate + L-Isoleucine <=> (S)-3-Methyl-2-oxopentanoate + L-Glutamate  (cytosol)
   Genes: WP_054252584.1

2. Leucine transaminase, EC 2.6.1.67
   2-Oxoglutarate + L-Leucine <=> 4-Methyl-2-oxopentanoate + L-Glutamate  (cytosol)
   Genes: WP_054252584.1

3. Valine transaminase, EC 2.6.1.6
   2-Oxoglutarate + L-Valine <=> 3-Methyl-2-oxobutanoate + L-Glutamate  (cytosol)
   Genes: WP_054252584.1